SRR9205539.asm1 (Gibbons-Lab/2021_microbiome_course_data): Inorganic Ion Transport and Metabolism
Organism: an organism or community that the file does not name
50 reactions and 35 genes.
The model file names no subsystems; reactions are grouped by the subsystem or pathway that their identifiers have in BiGG, VMH, KEGG or MetaCyc, so a group may be only a fragment of its pathway.

reaction | equation | compartment | EC | gene rule | PMID
Calcium / sodium antiporter (1:1) | Calcium [cytosol] + Sodium [periplasm] <-> Calcium [periplasm] + Sodium [cytosol] | several | - | k141_22_165 | -
Iron (II) transport via ABC system (periplasm) | ATP [cytosol] + Fe2+ [periplasm] + H2O [cytosol] -> ADP [cytosol] + Fe2+ [cytosol] + H+ [cytosol] + Phosphate [cytosol] | several | - | k141_51_44 or (k141_39_274 and k141_69_142) | -
Ferroxidase | 4 Fe2+ + 4 H+ + O2 -> 4 Iron (Fe3+) + 2 H2O | cytosol | 1.16.3.1 | k141_39_39 | -
Iron (II) transport in via proton symport (periplasm) | Fe2+ [periplasm] + H+ [periplasm] -> Fe2+ [cytosol] + H+ [cytosol] | several | - | k141_72_2 | -
Iron (+2) transport in via permease (no H+) | Fe2+ [periplasm] -> Fe2+ [cytosol] | several | - | k141_22_166 | -
Iron transport from ferric-dicitrate via ABC system (periplasm) | ATP [cytosol] + Fe(III)dicitrate [periplasm] + H2O [cytosol] -> ADP [cytosol] + 2 Citrate [cytosol] + Iron (Fe3+) [cytosol] + H+ [cytosol] + Phosphate [cytosol] | several | - | k141_63_272 or (k141_39_274 and k141_39_275) | -
Fe-enterobactin transport via ABC system (periplasm) | ATP [cytosol] + Fe-enterobactin [periplasm] + H2O [cytosol] -> ADP [cytosol] + Fe-enterobactin [cytosol] + H+ [cytosol] + Phosphate [cytosol] | several | 3.6.3.34 | k141_39_274 and k141_39_275 | -
Fe-enterobactin reduction (Fe(III)-unloading) | 2 Fe-enterobactin + Reduced FMN -> 2 Enterochelin + 2 Fe2+ + FMN C17H19N4O9P + 2 H+ | cytosol | - | - | -
Enterochelin transport (secretion periplasm) | Enterochelin [periplasm] + H+ [periplasm] -> Enterochelin [extracellular space] + H+ [cytosol] | several | - | - | -
Ferroxidase | 4 Fe2+ + 4 H+ + O2 -> 4 Iron (Fe3+) + 2 H2O | periplasm | 1.16.3.1 | - | -
Iron (III) transport via ABC system (periplasm to cytoplasm) | ATP [cytosol] + Iron (Fe3+) [periplasm] + H2O [cytosol] -> ADP [cytosol] + Iron (Fe3+) [cytosol] + H+ [cytosol] + Phosphate [cytosol] | several | 3.6.3.30 | k141_69_46 or (k141_63_272 and k141_69_46) | -
Mercury (Hg+2) ABC transporter (periplasm) | ATP [cytosol] + H2O [cytosol] + Mercury charged 2 [cytosol] -> ADP [cytosol] + H+ [cytosol] + Mercury charged 2 [periplasm] + Phosphate [cytosol] | several | - | k141_39_118 or k141_61_93 | -
Magnesium (+2) transport in via diffusion | Magnesium [periplasm] -> Magnesium [cytosol] | several | - | k141_43_157 | -
Magnesium (Mg+2) ABC transporter (ubtake, periplasm) | ATP [cytosol] + H2O [cytosol] + Magnesium [periplasm] -> ADP [cytosol] + H+ [cytosol] + Magnesium [cytosol] + Phosphate [cytosol] | several | 3.6.3.2 | k141_22_9 or k141_9_86 | -
Nitrious oxide transport (diffusion) | Nitrous oxide [periplasm] <-> Nitrous oxide [cytosol] | several | - | none (spontaneous) | -
Sodium proton antiporter (H:NA is 2) (periplasm) | 2 H+ [periplasm] + Sodium [cytosol] -> 2 H+ [cytosol] + Sodium [periplasm] | several | - | k141_22_43 | -
Sodium transport out via proton antiport (cytoplasm to periplasm) | H+ [periplasm] + Sodium [cytosol] -> H+ [cytosol] + Sodium [periplasm] | several | - | k141_22_80 or k141_72_51 | -
Ammonia reversible transport (periplasm) | Ammonium [periplasm] <-> Ammonium [cytosol] | several | - | none (spontaneous) | -
O2 transport via diffusion (periplasm) | O2 [periplasm] <-> O2 [cytosol] | several | - | none (spontaneous) | -
Salmochelin S4 Fe III transport via ABC system periplasm | ATP [cytosol] + H2O [cytosol] + Salmochelin-S4-Fe-III [periplasm] -> ADP [cytosol] + H+ [cytosol] + Phosphate [cytosol] + Salmochelin-S4-Fe-III [cytosol] | several | - | k141_39_274 and k141_39_275 | -
Salmochelin S4 Fe III reduction Fe III unloading | Reduced FMN + 2 Salmochelin-S4-Fe-III -> 2 Fe2+ + FMN C17H19N4O9P + 4 H+ + 2 Salmochelin-S4 | cytosol | - | - | -
Salmochelin S4 transport secretion periplasm | H+ [periplasm] + Salmochelin-S4 [periplasm] -> H+ [cytosol] + Salmochelin-S4 [extracellular space] | several | - | - | -
Sulfate transport in via proton symport (periplasm to cytoplasm) | H+ [periplasm] + Sulfate [periplasm] -> H+ [cytosol] + Sulfate [cytosol] | several | - | k141_72_38 | -
Sulfate transport via ABC system (periplasm) | ATP [cytosol] + H2O [cytosol] + Sulfate [periplasm] -> ADP [cytosol] + H+ [cytosol] + Phosphate [cytosol] + Sulfate [cytosol] | several | 3.6.3.25 | k141_20_28 or k141_35_97 | -
Thiosulfate transport via ABC system (periplasm) | ATP [cytosol] + H2O [cytosol] + Thiosulfate [periplasm] -> ADP [cytosol] + H+ [cytosol] + Phosphate [cytosol] + Thiosulfate [cytosol] | several | 3.6.3.25 | k141_20_28 or k141_35_97 | -
Cadmium (Cd+2) ABC transporter (periplasm) | ATP [cytosol] + Cadmium [cytosol] + H2O [cytosol] -> ADP [cytosol] + Cadmium [periplasm] + H+ [cytosol] + Phosphate [cytosol] | several | 3.6.3.3, 3.6.3.46 | k141_39_118 or k141_61_93 | -
Cadmium (+2) transport in via permease (no H+) | Cadmium [periplasm] -> Cadmium [cytosol] | several | - | k141_22_166 | -
Cadmium (Cd+2) transport out via proton antiport (periplasm) | Cadmium [cytosol] + H+ [periplasm] -> Cadmium [periplasm] + H+ [cytosol] | several | - | k141_61_34 | -
Chloride transport out via proton antiport (2:1) (periplasm) | 2 Chloride [cytosol] + H+ [periplasm] -> 2 Chloride [periplasm] + H+ [cytosol] | several | - | k141_73_45 | -
Chloride ion transport in via diffusion (periplasm) | Chloride [periplasm] -> Chloride [cytosol] | several | - | k141_73_45 | -
Cobalt (Co+2) ABC transporter (periplasm) | ATP [cytosol] + Co2+ [cytosol] + H2O [cytosol] -> ADP [cytosol] + Co2+ [periplasm] + H+ [cytosol] + Phosphate [cytosol] | several | - | k141_39_118 or k141_61_93 or k141_73_114 | -
Cobalt transport in via permease (no H+) | Co2+ [periplasm] -> Co2+ [cytosol] | several | - | k141_22_166 or k141_43_157 | -
Cobalt (Co+2) transport out via proton antiport (periplasm) | Co2+ [cytosol] + H+ [periplasm] -> Co2+ [periplasm] + H+ [cytosol] | several | - | k141_61_34 | -
Cobalt II transport via ABC system periplasm I | ATP [cytosol] + Co2+ [periplasm] + H2O [cytosol] -> ADP [cytosol] + Co2+ [cytosol] + H+ [cytosol] + Phosphate [cytosol] | several | - | k141_61_88 or k141_73_114 | -
Copper (Cu+2) ABC transporter (periplasm) | ATP [cytosol] + Copper [cytosol] + H2O [cytosol] -> ADP [cytosol] + Copper [periplasm] + H+ [cytosol] + Phosphate [cytosol] | several | 3.6.3.4 | k141_39_118 or k141_61_93 | -
Copper transport in via permease (no H+) | Copper [periplasm] -> Copper [cytosol] | several | - | k141_22_166 | -
Potassium ABC transporter (periplasm) | ATP [cytosol] + H2O [cytosol] + Potassium [periplasm] -> ADP [cytosol] + H+ [cytosol] + Potassium [cytosol] + Phosphate [cytosol] | several | 3.6.3.10, 3.6.3.12 | (k141_39_117 and k141_39_118) or (k141_39_117 and k141_39_118 and k141_39_119) or (k141_39_117 and k141_39_118 and k141_39_121) | -
Potassium transport out via proton antiport (periplasm) | H+ [periplasm] + Potassium [cytosol] -> H+ [cytosol] + Potassium [periplasm] | several | - | k141_32_14 or k141_39_383 | -
Potassium transport in via proton symport (periplasm) | H+ [periplasm] + Potassium [periplasm] -> H+ [cytosol] + Potassium [cytosol] | several | - | k141_69_137 or k141_9_36 or (k141_69_137 and k141_9_36) | -
Manganese (Mn+2) transport out via proton antiport (periplasm) | H+ [periplasm] + Manganese [cytosol] -> H+ [cytosol] + Manganese [periplasm] | several | - | k141_61_34 | -
Manganese transport in via permease (no H+) | Manganese [periplasm] -> Manganese [cytosol] | several | - | k141_22_166 | -
Manganese Mn2 transport via ABC system periplasm | ATP [cytosol] + H2O [cytosol] + Manganese [periplasm] -> ADP [cytosol] + H+ [cytosol] + Manganese [cytosol] + Phosphate [cytosol] | several | 3.6.3.35 | k141_57_6 or k141_69_202 or (k141_39_274 and k141_69_142) or (k141_69_142 and k141_69_202) | -
Nickle (Ni+2) ABC transporter (periplasm) | ATP [cytosol] + H2O [cytosol] + Nickel [cytosol] -> ADP [cytosol] + H+ [cytosol] + Nickel [periplasm] + Phosphate [cytosol] | several | 3.6.3.24 | k141_39_118 or k141_61_93 | -
Nickel (+2) transport in via permease (no H+) | Nickel [periplasm] -> Nickel [cytosol] | several | - | k141_43_157 | -
Nickle (Ni+2) transport out via proton antiport (periplasm) | H+ [periplasm] + Nickel [cytosol] -> H+ [cytosol] + Nickel [periplasm] | several | - | k141_61_34 | -
Nickel transport via ABC system (uptake, periplasm) | ATP [cytosol] + H2O [cytosol] + Nickel [periplasm] -> ADP [cytosol] + H+ [cytosol] + Nickel [cytosol] + Phosphate [cytosol] | several | 3.6.3.24 | k141_69_226 or k141_73_114 | -
Zinc (Zn+2) ABC transporter, efflux (periplasm) | ATP [cytosol] + H2O [cytosol] + Zinc [cytosol] -> ADP [cytosol] + H+ [cytosol] + Phosphate [cytosol] + Zinc [periplasm] | several | 3.6.3.5 | k141_39_118 or k141_61_93 | -
Zinc transport in via permease (no H+) | Zinc [periplasm] -> Zinc [cytosol] | several | - | k141_22_166 | -
Zinc (Zn+2) transport out via proton antiport (periplasm) | H+ [periplasm] + Zinc [cytosol] -> H+ [cytosol] + Zinc [periplasm] | several | - | k141_61_34 | -
Zinc (Zn+2) transport via ABC system (periplasm) | ATP [cytosol] + H2O [cytosol] + Zinc [periplasm] -> ADP [cytosol] + H+ [cytosol] + Phosphate [cytosol] + Zinc [cytosol] | several | 3.6.3.5 | k141_57_6 or k141_69_202 or (k141_69_142 and k141_69_202) | -